Histidine metabolism in Anaerotruncus colihominis
Subsystem of 169435.0 (lanl/friendlyNets), a genome-scale metabolic model of Anaerotruncus colihominis. It holds 10 reactions and 11 genes.
The model file names no subsystems; reactions are grouped by the subsystem or pathway that their identifiers have in BiGG, VMH, KEGG or MetaCyc, so a group may be only a fragment of its pathway.

1. 5-Amino-2-oxopentanoate:2-oxoglutarate aminotransferase (rxn02320_c0), EC 2.6.1.9
   2-Oxoglutarate + L-histidinol-phosphate ⇌ imidazole acetol-phosphate + L-Glutamate  (cytosol)
   Genes: NQ528_RS08815

2. 1-(5-phospho-D-ribosyl)-ATP:diphosphate phospho-alpha-D-ribosyl-transferase (rxn00789_c0), EC 2.4.2.17
   ATP + PRPP → Phosphoribosyl-ATP + PPi + H+  (cytosol)
   Genes: hisZ or WP_195259618.1

3. Phosphoribosyl-ATP pyrophosphohydrolase (rxn02834_c0), EC 3.6.1.31
   H2O + Phosphoribosyl-ATP → PPi + 2 H+ + Phosphoribosyl-AMP  (cytosol)
   Genes: hisE

4. 1-(5-phospho-D-ribosyl)-AMP 1,6-hydrolase (rxn02835_c0), EC 3.5.4.19
   Phosphoribosyl-AMP + H2O ⇌ phosphoribosylformiminoaicar-phosphate  (cytosol)
   Genes: hisI

5. N-(5'-Phospho-D-ribosylformimino)-5-amino-1- (5''-phospho-D-ribosyl)-4-imidazolecarboxamide ketol-isomerase (rxn03175_c0), EC 5.3.1.16
   H+ + phosphoribosylformiminoaicar-phosphate ⇌ phosphoribulosylformimino-AICAR-phosphate  (cytosol)
   Genes: hisA

6. Imidazole-glycerol-3-phosphate synthase (rxn03135_c0), EC 2.4.2.-, 4.1.3.-, 4.3.2.10
   L-Glutamine + phosphoribulosylformimino-AICAR-phosphate → D-erythro-imidazol-glycerol-phosphate + AICAR + L-Glutamate + 2 H+  (cytosol)
   Genes: hisF or hisH

7. D-erythro-1-(Imidazol-4-yl)glycerol 3-phosphate hydro-lyase (rxn02473_c0), EC 4.2.1.19
   D-erythro-imidazol-glycerol-phosphate → H2O + imidazole acetol-phosphate  (cytosol)
   Genes: hisB

8. L-Histidinol-phosphate phosphohydrolase (rxn02160_c0), EC 3.1.3.15
   H2O + L-histidinol-phosphate → L-Histidinol + Phosphate  (cytosol)
   Genes: NQ528_RS04870

9. L-Histidinol:NAD+ oxidoreductase (rxn02159_c0), EC 1.1.1.23
   NAD + L-Histidinol ⇌ L-Histidinal + NADH + H+  (cytosol)
   Genes: hisD

10. L-Histidinal:NAD+ oxidoreductase (rxn00863_c0), EC 1.1.1.23
   H2O + NAD + L-Histidinal → L-Histidine + NADH + 2 H+  (cytosol)
   Genes: hisD

Genes: NQ528_RS08815, hisZ, WP_195259618.1, NQ528_RS04870, hisD, hisI, hisA, hisF, hisH, hisE, hisB